Rectum.out.p_ctg.gfa.seq.fa.len.circular.fa.143 (ParkinsonLab/ChickenGIT_modeling): PWY-8440
Organism: an organism or community that the file does not name
15 reactions and 4 genes.

reaction | equation | compartment | EC | gene rule | PMID
rxn01138_c0: Adenosine:phosphate alpha-D-ribosyltransferase | Phosphate + Adenosine <-> Ribose 1-phosphate + Adenine | cytosol | 2.4.2.1 | Rectum_out_p_ctg_gfa_seq_fa_len_circular_1139362_1140063 | -
rxn01859_c0: Deoxyadenosine:orthophosphate ribosyltransferase | Phosphate + Deoxyadenosine <-> Adenine + deoxyribose-1-phosphate | cytosol | 2.4.2.1 | Rectum_out_p_ctg_gfa_seq_fa_len_circular_1139362_1140063 | -
rxn01446_c0: Deoxyguanosine:orthophosphate ribosyltransferase | Phosphate + Deoxyguanosine <-> deoxyribose-1-phosphate + Guanine | cytosol | 2.4.2.2, 2.4.2.4 | Rectum_out_p_ctg_gfa_seq_fa_len_circular_1139362_1140063 or Rectum_out_p_ctg_gfa_seq_fa_len_circular_237673_238911 | -
rxn01548_c0: guanosine:phosphate alpha-D-ribosyltransferase | Phosphate + Guanosine <-> Ribose 1-phosphate + Guanine | cytosol | 2.4.2.1 | Rectum_out_p_ctg_gfa_seq_fa_len_circular_1139362_1140063 | -
rxn01358_c0: inosine:phosphate alpha-D-ribosyltransferase | Phosphate + Inosine <-> Ribose 1-phosphate + HYXN | cytosol | 2.4.2.1 | Rectum_out_p_ctg_gfa_seq_fa_len_circular_1139362_1140063 | -
rxn01985_c0: Deoxyinosine:orthophosphate ribosyltransferase | Phosphate + Deoxyinosine <-> deoxyribose-1-phosphate + HYXN | cytosol | 2.4.2.2, 2.4.2.4 | Rectum_out_p_ctg_gfa_seq_fa_len_circular_1139362_1140063 or Rectum_out_p_ctg_gfa_seq_fa_len_circular_237673_238911 | -
rxn01799_c0: deoxyuridine:orthophosphate 2-deoxy-D-ribosyltransferase | Phosphate + Deoxyuridine <-> Uracil + deoxyribose-1-phosphate | cytosol | 2.4.2.2, 2.4.2.4 | Rectum_out_p_ctg_gfa_seq_fa_len_circular_1139362_1140063 or Rectum_out_p_ctg_gfa_seq_fa_len_circular_237673_238911 | -
rxn01684_c0: purine-nucleoside:phosphate ribosyltransferase | Phosphate + Nebularine <-> Ribose 1-phosphate + Purine | cytosol | 2.4.2.1 | Rectum_out_p_ctg_gfa_seq_fa_len_circular_1139362_1140063 | -
rxn01305_c0: 1,2-Ethanediol:NAD+ oxidoreductase | NAD + 1,2-Ethanediol <-> H+ + NADH + Glycolaldehyde | cytosol | 1.1.1.77 | Rectum_out_p_ctg_gfa_seq_fa_len_circular_1252380_1249810 or Rectum_out_p_ctg_gfa_seq_fa_len_circular_804650_803508 | -
rxn01615_c0: Propane-1,2-diol:NAD+ oxidoreductase | NAD + 1,2-Propanediol <-> H+ + NADH + L-Lactaldehyde | cytosol | 1.1.1.77 | Rectum_out_p_ctg_gfa_seq_fa_len_circular_1252380_1249810 or Rectum_out_p_ctg_gfa_seq_fa_len_circular_804650_803508 | -
rxn15317_c0: (S)-Propane-1,2-diol:NAD+ oxidoreductase | NAD + (2S)-propane-1,2-diol <-> H+ + NADH + L-Lactaldehyde | cytosol | 1.1.1.77 | Rectum_out_p_ctg_gfa_seq_fa_len_circular_1252380_1249810 or Rectum_out_p_ctg_gfa_seq_fa_len_circular_804650_803508 | -
rxn01646_c0: N-Ribosylnicotinamide:orthophosphate ribosyltransferase | Phosphate + N-Ribosylnicotinamide -> H+ + Ribose 1-phosphate + Nicotinamide | cytosol | 2.4.2.1 | Rectum_out_p_ctg_gfa_seq_fa_len_circular_1139362_1140063 | -
rxn01647_c0: Nicotinate D-ribonucleoside:orthophosphate ribosyltransferase | Phosphate + Nicotinate D-ribonucleoside -> H+ + Ribose 1-phosphate + Niacin | cytosol | 2.4.2.1 | Rectum_out_p_ctg_gfa_seq_fa_len_circular_1139362_1140063 | -
rxn01649_c0: Xanthosine:orthophosphate ribosyltransferase | Phosphate + Xanthosine -> Ribose 1-phosphate + XAN | cytosol | 2.4.2.1 | Rectum_out_p_ctg_gfa_seq_fa_len_circular_1139362_1140063 | -
rxn02209_c0: (R)-Propane-1,2-diol:NAD+ oxidoreductase | NAD + (R)-1,2-Propanediol <-> H+ + NADH + D-Lactaldehyde | cytosol | 1.1.1.77 | Rectum_out_p_ctg_gfa_seq_fa_len_circular_1252380_1249810 or Rectum_out_p_ctg_gfa_seq_fa_len_circular_804650_803508 | -

Genes: Rectum_out_p_ctg_gfa_seq_fa_len_circular_1139362_1140063, Rectum_out_p_ctg_gfa_seq_fa_len_circular_1252380_1249810, Rectum_out_p_ctg_gfa_seq_fa_len_circular_804650_803508, Rectum_out_p_ctg_gfa_seq_fa_len_circular_237673_238911